AGORA2 Turicibacter sp H121: Beta-alanine metabolism
Organism: Turicibacter sp H121
3 reactions and 1 gene.

reaction | equation | compartment | EC | gene rule | PMID
Aminobutyraldehyde Dehydrogenase | 4-Aminobutanal + Water + Nicotinamide adenine dinucleotide → 4-Aminobutanoate + 2 proton + Nicotinamide adenine dinucleotide - reduced | cytosol | 1.2.1.-, 1.2.1.19, 1.2.1.3 | AT726_RS01070 | -
4-Aminobutyraldehyde:nad[c]+ oxidoreductase | 4-Aminobutanal + Water + Nicotinamide adenine dinucleotide phosphate ⇌ 4-Aminobutanoate + 2 proton + Nicotinamide adenine dinucleotide phosphate - reduced | cytosol | 1.2.1.3 | AT726_RS01070 | -
Beta-Aminopropion Aldehyde:NAD+ Oxidoreductase | beta-Aminopropion aldehyde + Water + Nicotinamide adenine dinucleotide → beta-alanine + 2 proton + Nicotinamide adenine dinucleotide - reduced | cytosol | - | AT726_RS01070 | -